One subsystem of Path2Models BMID000000140325, a genome-scale metabolic model of Ammonifex degensii (strain DSM 10501 / KC4): 1 reaction and 1 gene.
The model assigns no subsystems; reactions are grouped by the KEGG pathway of their KEGG reaction, so a group may be only a fragment of its pathway. Arrows are two-way because the pipeline did not curate directions.

1. ATP:D-glucose 6-phosphotransferase, EC 2.7.1.1, 2.7.1.2
   H(+) + beta-D-glucose 6-phosphate(2-) + ADP ⇌ ATP + D-glucopyranose  (intracellular)
   Genes: Adeg_1821

Subsystem: Butirosin and neomycin biosynthesis